A KEGG organism pathway
Organism: Azospirillum brasilense Sp 7 (Prokaryotes > Bacteria > Alphaproteobacteria > Azospirillum)
Derived from the reference map by orthology, which does not show that the pathway is active here.

[Reaction sequence 1]
1) L-Valine <=> 3-Methyl-2-oxobutanoic acid. L-Valine + 2-Oxoglutarate <=> 3-Methyl-2-oxobutanoic acid + L-Glutamate (R01214, EC 2.6.1.42). Catalysed by branched-chain amino acid aminotransferase: AMK58_02695, AMK58_15815, AMK58_24440.
2) 3-Methyl-2-oxobutanoic acid => 2-Dehydropantoate. 5,10-Methylenetetrahydrofolate + 3-Methyl-2-oxobutanoic acid + H2O <=> Tetrahydrofolate + 2-Dehydropantoate (R01226, EC 2.1.2.11). Catalysed by 3-methyl-2-oxobutanoate hydroxymethyltransferase: AMK58_05395.
3) 2-Dehydropantoate <=> (R)-Pantoate. (R)-Pantoate + NADP+ <=> 2-Dehydropantoate + NADPH + H+ (R02472, EC 1.1.1.169). Catalysed by 2-dehydropantoate 2-reductase: AMK58_03315, AMK58_06870, AMK58_21930, AMK58_26060.
4) New starting compound: L-Aspartate => beta-Alanine. L-Aspartate <=> beta-Alanine + CO2 (R00489, EC 4.1.1.11). Catalysed by aspartate 1-decarboxylase: AMK58_13875, AMK58_21600.
5) (R)-Pantoate + beta-Alanine => Pantothenate. ATP + (R)-Pantoate + beta-Alanine <=> AMP + Diphosphate + Pantothenate (R02473, EC 6.3.2.1). Catalysed by pantoate--beta-alanine ligase: AMK58_08625.

[Reaction sequence 2]
1) Pantothenate => D-4'-Phosphopantothenate. ATP + Pantothenate <=> ADP + D-4'-Phosphopantothenate (R03018, EC 2.7.1.33). Catalysed by type III pantothenate kinase: AMK58_06185.
2) D-4'-Phosphopantothenate => (R)-4'-Phosphopantothenoyl-L-cysteine. CTP + D-4'-Phosphopantothenate + L-Cysteine <=> CMP + Diphosphate + (R)-4'-Phosphopantothenoyl-L-cysteine (R04231, EC 6.3.2.5). Catalysed by phosphopantothenoylcysteine decarboxylase / phosphopantothenate---cysteine ligase: AMK58_01095.
3) (R)-4'-Phosphopantothenoyl-L-cysteine => Pantetheine 4'-phosphate. (R)-4'-Phosphopantothenoyl-L-cysteine <=> Pantetheine 4'-phosphate + CO2 (R03269, EC 4.1.1.36). Catalysed by phosphopantothenoylcysteine decarboxylase / phosphopantothenate---cysteine ligase: AMK58_01095.
4) Pantetheine 4'-phosphate <=> Dephospho-CoA. ATP + Pantetheine 4'-phosphate <=> Diphosphate + Dephospho-CoA (R03035, EC 2.7.7.3). Catalysed by pantetheine-phosphate adenylyltransferase: AMK58_16985.
5) Dephospho-CoA => CoA. ATP + Dephospho-CoA <=> ADP + CoA (R00130, EC 2.7.1.24). Catalysed by dephospho-CoA kinase: AMK58_00405.

[Further reactions]
- 3-Aminopropanal => beta-Alanine. 3-Aminopropanal + NAD+ + H2O <=> beta-Alanine + NADH + H+ (R00904, EC 1.2.1.3). Catalysed by aldehyde dehydrogenase (NAD+): AMK58_27160, AMK58_28055.
- Pantetheine 4'-phosphate <=> Dephospho-CoA. Dephospho-CoA + H2O <=> Pantetheine 4'-phosphate + AMP (R03036, EC 3.6.1.9). Catalysed by nucleoside triphosphate diphosphatase: AMK58_17530.
- CoA + Apo-[acyl-carrier protein] => Acyl-carrier protein + Adenosine 3',5'-bisphosphate. CoA + Apo-[acyl-carrier protein] <=> Adenosine 3',5'-bisphosphate + Acyl-carrier protein (R01625, EC 2.7.8.7, 2.7.8.-). Catalysed by holo-[acyl-carrier protein] synthase: AMK58_17840; 4'-phosphopantetheinyl transferase: AMK58_13915, AMK58_25550.
- Pyruvate => (S)-2-Acetolactate. (S)-2-Acetolactate + CO2 <=> 2 Pyruvate (R00226, EC 2.2.1.6). Catalysed by acetolactate synthase I/II/III large subunit: AMK58_05510, AMK58_21915, AMK58_25575; acetolactate synthase I/III small subunit: AMK58_05515.
- (S)-2-Acetolactate => (R)-2,3-Dihydroxy-3-methylbutanoate. (R)-2,3-Dihydroxy-3-methylbutanoate + NADP+ <=> (S)-2-Acetolactate + NADPH + H+ (R04439, EC 1.1.1.86). Catalysed by ketol-acid reductoisomerase: AMK58_05520.
- (R)-2,3-Dihydroxy-3-methylbutanoate => 3-Methyl-2-oxobutanoic acid. (R)-2,3-Dihydroxy-3-methylbutanoate <=> 3-Methyl-2-oxobutanoic acid + H2O (R04441, EC 4.2.1.9). Catalysed by dihydroxy-acid dehydratase: AMK58_17020.
- 5,6-Dihydrouracil => 3-Ureidopropionate. 5,6-Dihydrouracil + H2O <=> 3-Ureidopropionate (R02269, EC 3.5.2.2). Catalysed by dihydropyrimidinase: AMK58_22185.
- 3-Ureidopropionate => beta-Alanine. 3-Ureidopropionate + H2O <=> beta-Alanine + CO2 + Ammonia (R00905, EC 3.5.1.6). Catalysed by beta-ureidopropionase / N-carbamoyl-L-amino-acid hydrolase: AMK58_21925.
- Pantetheine => Pantetheine 4'-phosphate. ATP + Pantetheine <=> ADP + Pantetheine 4'-phosphate (R02971, EC 2.7.1.33). Catalysed by type III pantothenate kinase: AMK58_06185.
- N-((R)-Pantothenoyl)-L-cysteine => (R)-4'-Phosphopantothenoyl-L-cysteine. ATP + N-((R)-Pantothenoyl)-L-cysteine <=> ADP + (R)-4'-Phosphopantothenoyl-L-cysteine (R04391, EC 2.7.1.33). Catalysed by type III pantothenate kinase: AMK58_06185.

Name of this pathway: Pantothenate and CoA biosynthesis - Azospirillum brasilense Sp 7
KEGG pathway abf00770
Class: Metabolism > Metabolism of cofactors and vitamins

[Modules complete in this genome]
- Valine/isoleucine biosynthesis, pyruvate => valine / 2-oxobutanoate => isoleucine (M00019)
- Pantothenate biosynthesis, valine/L-aspartate => pantothenate (M00119)
- Coenzyme A biosynthesis, pantothenate => CoA (M00120)
